Cell wall biosynthesis in Cutibacterium acnes HL002PA3
Subsystem of AGORA2 Cutibacterium acnes HL002PA3, a genome-scale metabolic model of Cutibacterium acnes HL002PA3, version 2.01. It holds 52 reactions and 27 genes.

1. dTDP-4-amino-4,6-dideoxy-D-glucose ammonia-lyase(dTDP-3-oxo-4,6-dideoxy-D-glucose-forming) (ADDGAL)
   dTDP-4-amino-4,6-dideoxy-D-galactose <-> dTDP-3-oxo-4,6-dideoxy-D-glucose + Ammonium  (cytosol)
   Genes: HMPREF9615_RS12560

2. R07384 (CDPEAS)
   CMP + 2 H+ + Plasmenylethanolamine <-> 1-Alkenyl-2-acylglycerol + CDP-ethanolamine(1-)  (cytosol)
   Genes: HMPREF9615_RS01450 or WP_002513927.1

3. CDP-glycerol polyglycerophosphate glycerophosphotransferase (CDPGLYCGPT)
   N-Acetyl-beta-D-mannosaminyl-1,4-N-acetyl-D- glucosaminyldiphosphoundecaprenol + 45 CDPglycerol <-> 45 CMP + 45 H+ + Prenol-45n teichoic acid  (cytosol)

4. D-alanine-polyphosphoribitol ligase (ALAPGPL)
   45 D-alanine + 45 ATP + Prenol-45n teichoic acid -> 45 AMP + 45 H2O + 45 Diphosphate + Prenol-45n teichoic acid-alanine substituted  (cytosol)

5. Teichoic acid D-alanine substituted export (TECAAE)
   Peptidoglycan polymer (n-1 subunits) + Prenol-45n teichoic acid-alanine substituted <-> glycerol teichoic acid (n=45), linked, D-ala substituted + Undecaprenyl phosphate  (cytosol)

6. UDP-N-acetylglucosamine:undecaprenylphosphate N-acetylglucosamine -1-phosphate transferase (ACGAMT), EC 2.7.8.33
   UDP-N-acetyl-alpha-D-glucosamine(2-) + Undecaprenyl phosphate -> UMP + Undecaprenyl diphospho N-acetyl-glucosamine  (cytosol)
   Genes: HMPREF9615_RS03785

7. Minor teichoic acid synthesis (n=30) (TECA4S)
   H2O + 30 UDP-N-acetyl-D-galactosamine(2-) + 30 UDPglucose <-> minor teichoic acid (acetylgalactosamine glucose phosphate, n=30) + 30 UDP + 30 UMP  (cytosol)

8. phospho-N-acetylmuramoyl-pentapeptide-transferase (gamma-glutamate) (PAPPT2), EC 2.7.8.13
   UDP-N-acetylmuramoyl-L-alanyl-gamma-D-glutamyl-L-lysyl-D-alanyl-D-alanine + Undecaprenyl phosphate -> Undecaprenyl-diphospho-N-acetylmuramoyl-L-alanyl-gamma-D-glutamyl-L-lysyl-D-alanyl-D-alanine + UMP  (cytosol)
   Genes: WP_002513927.1 or HMPREF9615_RS01450

9. UDP-N-acetylglucosamine-N-acetylmuramyl-(pentapeptide)pyrophosphoryl-undecaprenol N-acetylglucosamine transferase (UAGPT2), EC 2.4.1.227
   Undecaprenyl-diphospho-N-acetylmuramoyl-L-alanyl-gamma-D-glutamyl-L-lysyl-D-alanyl-D-alanine + UDP-N-acetyl-alpha-D-glucosamine(2-) -> H+ + Undecaprenyl-diphospho-N-acetylmuramoyl-(N-acetylglucosamine)-L-alanyl-gamma-D-glutamyl-L-lysyl-D-alanyl-D-alanine + UDP  (cytosol)
   Genes: (WP_002515244.1 or HMPREF9615_RS01465) or WP_002515005.1

10. glutamine synthetase (uaaGgla) (GLNSP2), EC 6.3.1.2
   ATP + Ammonium + Undecaprenyl-diphospho-N-acetylmuramoyl-(N-acetylglucosamine)-L-alanyl-gamma-D-glutamyl-L-lysyl-D-alanyl-D-alanine -> ADP + H+ + phosphate + Undecaprenyl-diphospho-N-acetylmuramoyl-(N-acetylglucosamine)-L-alanyl-D-isoglutaminyl-L-lysyl-D-alanyl-D-alanine  (cytosol)
   Genes: HMPREF9615_RS01055 or HMPREF9615_RS01020

11. phospho-N-acetylmuramoyl-pentapeptide-transferase (meso-2,6-diaminopimelate) (PAPPT3), EC 2.7.8.13
   Undecaprenyl phosphate + UDP-N-acetylmuramoyl-L-alanyl-D-glutamyl-meso-2,6-diaminopimeloyl-D-alanyl-D-alanine -> Undecaprenyl-diphospho-N-acetylmuramoyl-L-alanyl-D-glutamyl-meso-2,6-diaminopimeloyl-D-alanyl-D-alanine + UMP  (cytosol)
   Genes: HMPREF9615_RS01450 or WP_002513927.1

12. UDP-N-acetylglucosamine-N-acetylmuramyl-(pentapeptide)pyrophosphoryl-undecaprenol N-acetylglucosamine transferase (UAGPT3), EC 2.4.1.227
   UDP-N-acetyl-alpha-D-glucosamine(2-) + Undecaprenyl-diphospho-N-acetylmuramoyl-L-alanyl-D-glutamyl-meso-2,6-diaminopimeloyl-D-alanyl-D-alanine -> H+ + Undecaprenyl-diphospho-N-acetylmuramoyl-(N-acetylglucosamine)-L-ala-D-glu-meso-2,6-diaminopimeloyl-D-ala-D-ala + UDP  (cytosol)
   Genes: (HMPREF9615_RS01465 or WP_002515244.1) or WP_002515005.1

13. glutamine synthetase (uaagmda) (GLNSP3), EC 6.3.1.2
   ATP + Ammonium + Undecaprenyl-diphospho-N-acetylmuramoyl-(N-acetylglucosamine)-L-ala-D-glu-meso-2,6-diaminopimeloyl-D-ala-D-ala -> ADP + H+ + phosphate + Undecaprenyl-diphospho-N-acetylmuramoyl-(N-acetylglucosamine)-L-alanyl-D-glutaminyl-meso-2,6-diaminopimeloyl-D-alanyl-D-alanine  (cytosol)
   Genes: HMPREF9615_RS01055 or HMPREF9615_RS01020

14. Peptidoglycan subunit synthesis (PEPGLY)
   Peptidoglycan polymer (n-1 subunits) + H+ + Undecaprenyl-diphospho-N-acetylmuramoyl-(N-acetylglucosamine)-L-ala-D-glu-meso-2,6-diaminopimeloyl-D-ala-D-ala -> Peptidoglycan polymer (n subunits) + CO2 + Undecaprenyl diphosphate  (cytosol)
   Genes: HMPREF9615_RS06540 or HMPREF9615_RS10500

15. undecaprenyl-diphosphatase (UDCPDP), EC 3.6.1.27
   H2O + Undecaprenyl diphosphate -> H+ + phosphate + Undecaprenyl phosphate  (cytosol)
   Genes: HMPREF9615_RS10900 or WP_002516473.1

16. Teichoic acid glucose substituted export (TECAGE)
   Peptidoglycan polymer (n-1 subunits) + Prenol-45n teichoic acid-glucose substituted <-> glycerol teichoic acid (n=45), linked, glucose substituted + Undecaprenyl phosphate  (cytosol)

17. Teichoic acid unsubstituted export (TECAUE)
   Peptidoglycan polymer (n-1 subunits) + Prenol-45n teichoic acid <-> glycerol teichoic acid (n=45), linked, unsubstituted + Undecaprenyl phosphate  (cytosol)

18. Polyglycerol-phosphate alpha-glucosyltransferase (PGPGT)
   Prenol-45n teichoic acid + 45 UDPglucose <-> 45 H+ + Prenol-45n teichoic acid-glucose substituted + 45 UDP  (cytosol)

19. Ethanolamine ammonia-lyase (ETHAAL), EC 4.3.1.7
   Ethanolamine -> Acetaldehyde + Ammonium  (cytosol)
   Genes: HMPREF9615_RS09815 or WP_002514433.1

20. glucosamine-1-phosphate N-acetyltransferase (G1PACT), EC 2.3.1.157
   Acetyl-CoA + D-Glucosamine 1-phosphate -> N-Acetyl-D-glucosamine 1-phosphate + CoA + H+  (cytosol)
   Genes: 765117.3.1409_5_4.peg or 765117.3.1938_5_4.peg

21. glutamine synthetase (uaaAgld) (GLNSP1), EC 6.3.1.2
   ATP + Ammonium + Undecaprenyl-diphospho-N-acetylmuramoyl-(N-acetylglucosamine)-L-alanyl-D-glutamyl-L-lysyl-D-alanyl-D-alanine -> ADP + H+ + phosphate + Undecaprenyl-diphospho-N-acetylmuramoyl-(N-acetylglucosamine)-L-alanyl-D-glutaminyl-L-lysyl-D-alanyl-D-alanine  (cytosol)
   Genes: HMPREF9615_RS01055 or HMPREF9615_RS01020

22. isoheptadecanoyl-UDP-glucosyltransferase (monoglucosyl) (IHDUDPMG)
   1,2-Diisoheptadecanoyl-sn-glycerol + UDPglucose <-> H+ + Monoglucosyl-1,2 diisoheptadecanoylglycerol + UDP  (cytosol)

23. isoheptadecanoyl-UDP-glucosyltransferase (diglucosyl) (IHDUDPG)
   Monoglucosyl-1,2 diisoheptadecanoylglycerol + UDPglucose <-> Diglucosyl-1,2 diisoheptadecanoylglycerol + H+ + UDP  (cytosol)

24. isoheptadecanoyl-lipoteichoic acid synthesis (n=24), linked, unsubstituted (TECA1SI17), EC 2.7.8.12
   24 CDPglycerol + Diglucosyl-1,2 diisoheptadecanoylglycerol <-> 24 CMP + 24 H+ + Isoheptadecanoyllipoteichoic acid (n=24), linked, unsubstituted  (cytosol)

25. Isoheptadecanoyl-lipoteichoic acid synthesis n=24 linked glucose substituted (TECA2SI17)
   Isoheptadecanoyllipoteichoic acid (n=24), linked, unsubstituted + 24 UDPglucose <-> 24 H+ + Isoheptadecanoyllipoteichoic acid (n=24), linked, glucose substituted + 24 UDP  (cytosol)

26. Isoheptadecanoyl-lipoteichoic acid synthesis n=24 unlinked D-alanine substituted (TECA3SI17)
   24 D-alanine + 24 ATP + Isoheptadecanoyllipoteichoic acid (n=24), linked, unsubstituted -> 24 AMP + 24 H2O + Isoheptadecanoyllipoteichoic acid (n=24), linked, D-alanine substituted + 24 Diphosphate  (cytosol)

27. isoheptadecanoyl-lipoteichoic acid synthesis (n=24), linked, N-acetylglucosamine substituted (TECA5SI17), EC 2.7.8.-
   Isoheptadecanoyllipoteichoic acid (n=24), linked, unsubstituted + 24 UDP-N-acetyl-alpha-D-glucosamine(2-) <-> 24 H+ + Isoheptadecanoyllipoteichoic acid (n=24), linked, N-acetyl-D-glucosamine + 24 UDP  (cytosol)
   Genes: HMPREF9615_RS03785

28. phosphoglucosamine mutase (PGAMT), EC 5.4.2.10
   D-Glucosamine 1-phosphate <-> D-Glucosamine 6-phosphate  (cytosol)
   Genes: 765117.3.618_3.peg

29. Stearoyl-UDP-glucosyltransferase monoglucosyl (SUDPMGT)
   1,2-Diacyl-sn-glycerol (dioctadecanoyl, n-C18:0) + UDPglucose -> H+ + Monoglucosyl-1,2 distearoylglycerol + UDP  (cytosol)

30. Stearoyl-UDP-glucosyltransferase diglucosyl (SUDPDGT)
   Monoglucosyl-1,2 distearoylglycerol + UDPglucose -> Diglucosyl-1,2 distearoylglycerol + H+ + UDP  (cytosol)

31. stearoyl-lipoteichoic acid synthesis (n=24), linked, unsubstituted (TECA1S180), EC 2.7.8.12
   24 CDPglycerol + Diglucosyl-1,2 distearoylglycerol <-> 24 CMP + 24 H+ + Stearoyllipoteichoic acid (n=24), linked, unsubstituted  (cytosol)

32. Stearoyl-lipoteichoic acsd synthesis n=24 linked glucose substituted (TECA2S180)
   Stearoyllipoteichoic acid (n=24), linked, unsubstituted + 24 UDPglucose <-> 24 H+ + Stearoyllipoteichoic acid (n=24), linked, glucose substituted + 24 UDP  (cytosol)

33. Stearoyl-lipoteichoic acid synthesis n=24 unlinked D-alanine substituted (TECA3S180)
   24 D-alanine + 24 ATP + Stearoyllipoteichoic acid (n=24), linked, unsubstituted -> 24 AMP + 24 H2O + 24 Diphosphate + Stearoyllipoteichoic acid (n=24), linked, D-alanine substituted  (cytosol)

34. stearoyl-lipoteichoic acid synthesis (n=24), linked, N-acetylglucosamine substituted (TECA5S180), EC 2.7.8.-
   Stearoyllipoteichoic acid (n=24), linked, unsubstituted + 24 UDP-N-acetyl-alpha-D-glucosamine(2-) <-> 24 H+ + Stearoyllipoteichoic acid (n=24), linked, N-acetyl-D-glucosamine + 24 UDP  (cytosol)
   Genes: HMPREF9615_RS03785

35. anteisoheptadecanoyl-lipoteichoic acid synthesis (n=24), linked, unsubstituted (TECA1SAI17), EC 2.7.8.12
   24 CDPglycerol + Diglucosyl-1,2 dianteisoheptadecanoylglycerol <-> Anteisoheptadecanoyllipoteichoic acid (n=24), linked, unsubstituted + 24 CMP + 24 H+  (cytosol)

36. Anteisoheptadecanoyl-lipoteichoic acid synthesis n=24 linked glucose substituted (TECA2SAI17)
   Anteisoheptadecanoyllipoteichoic acid (n=24), linked, unsubstituted + 24 UDPglucose <-> Anteisoheptadecanoyllipoteichoic acid (n=24), linked, glucose substituted + 24 H+ + 24 UDP  (cytosol)

37. Anteisoheptadecanoyl-lipoteichoic acid synthesis n=24 unlinked D-alanine substituted (TECA3SAI17)
   Anteisoheptadecanoyllipoteichoic acid (n=24), linked, unsubstituted + 24 D-alanine + 24 ATP -> Anteisoheptadecanoyllipoteichoic acid (n=24), linked, D-alanine substituted + 24 AMP + 24 H2O + 24 Diphosphate  (cytosol)

38. anteisoheptadecanoyl-lipoteichoic acid synthesis (n=24), linked, N-acetylglucosamine substituted (TECA5SAI17), EC 2.7.8.-
   Anteisoheptadecanoyllipoteichoic acid (n=24), linked, unsubstituted + 24 UDP-N-acetyl-alpha-D-glucosamine(2-) <-> Anteisoheptadecanoyllipoteichoic acid (n=24), linked, N-acetyl-D-glucosamine + 24 H+ + 24 UDP  (cytosol)
   Genes: HMPREF9615_RS03785

39. myristoyl-lipoteichoic acid synthesis (n=24), linked, N-acetylglucosamine substituted (TECA5S140), EC 2.7.8.-
   Myristoyllipoteichoic acid (n=24), linked, unsubstituted + 24 UDP-N-acetyl-alpha-D-glucosamine(2-) <-> 24 H+ + Myristoyllipoteichoic acid (n=24), linked, N-acetyl-D-glucosamine + 24 UDP  (cytosol)
   Genes: HMPREF9615_RS03785

40. palmitoyl-lipoteichoic acid synthesis (n=24), linked, N-acetylglucosamine substituted (TECA5S160), EC 2.7.8.-
   Palmitoyllipoteichoic acid (n=24), linked, unsubstituted + 24 UDP-N-acetyl-alpha-D-glucosamine(2-) <-> 24 H+ + Palmitoyllipoteichoic acid (n=24), linked, N-acetyl-D-glucosamine + 24 UDP  (cytosol)
   Genes: HMPREF9615_RS03785

41. anteisopentadecanoyl-lipoteichoic acid synthesis (n=24), linked, N-acetylglucosamine substituted (TECA5SAI15), EC 2.7.8.-
   Anteisopentadecanoyllipoteichoic acid (n=24), linked, unsubstituted + 24 UDP-N-acetyl-alpha-D-glucosamine(2-) <-> Anteisopentadecanoyllipoteichoic acid (n=24), linked, N-acetyl-D-glucosamine + 24 H+ + 24 UDP  (cytosol)
   Genes: HMPREF9615_RS03785

42. isotetradecanoyl-lipoteichoic acid synthesis (n=24), linked, N-acetylglucosamine substituted (TECA5SI14), EC 2.7.8.-
   Isotetradecanoyllipoteichoic acid (n=24), linked, unsubstituted + 24 UDP-N-acetyl-alpha-D-glucosamine(2-) <-> 24 H+ + Isotetradecanoyllipoteichoic acid (n=24), linked, N-acetyl-D-glucosamine + 24 UDP  (cytosol)
   Genes: HMPREF9615_RS03785

43. isopentadecanoyl-lipoteichoic acid synthesis (n=24), linked, N-acetylglucosamine substituted (TECA5SI15), EC 2.7.8.-
   Isopentadecanoyllipoteichoic acid (n=24), linked, unsubstituted + 24 UDP-N-acetyl-alpha-D-glucosamine(2-) <-> 24 H+ + Isopentadecanoyllipoteichoic acid (n=24), linked, N-acetyl-D-glucosamine + 24 UDP  (cytosol)
   Genes: HMPREF9615_RS03785

44. isohexadecanoyl-lipoteichoic acid synthesis (n=24), linked, N-acetylglucosamine substituted (TECA5SI16), EC 2.7.8.-
   Isohexadecanoyllipoteichoic acid (n=24), linked, unsubstituted + 24 UDP-N-acetyl-alpha-D-glucosamine(2-) <-> 24 H+ + Isohexadecanoyllipoteichoic acid (n=24), linked, N-acetyl-D-glucosamine + 24 UDP  (cytosol)
   Genes: HMPREF9615_RS03785

45. UDP-N-acetylenolpyruvoylglucosamine reductase (UAPGR), EC 1.1.1.158
   H+ + NADPH + UDP-N-acetyl-3-O-(1-carboxyvinyl)-D-glucosamine -> NADP+ + UDP-N-acetylmuramate  (cytosol)
   Genes: WP_002516000.1 or HMPREF9615_RS09705

46. UDP-N-acetylmuramoyl-L-alanine synthetase (UAMAS), EC 6.3.2.8
   L-alanine + ATP + UDP-N-acetylmuramate -> ADP + H+ + phosphate + UDP-N-acetylmuramoyl-L-alanine  (cytosol)
   Genes: HMPREF9615_RS01470 or WP_002515672.1

47. UDP-N-acetylmuramoyl-L-alanyl-D-glutamate synthetase (UAMAGS), EC 6.3.2.9
   ATP + D-Glutamate + UDP-N-acetylmuramoyl-L-alanine -> ADP + H+ + phosphate + UDP-N-acetylmuramoyl-L-alanyl-D-glutamate  (cytosol)
   Genes: HMPREF9615_RS01455

48. UDP-N-acetylmuramoyl-L-alanyl-D-glutamate:L-lysine ligase (AMAGLL)
   ATP + L-lysine + UDP-N-acetylmuramoyl-L-alanyl-D-glutamate <-> ADP + H+ + phosphate + UDP-N-acetylmuramoyl-L-alanyl-alpha-D-glutamyl-L-lysine  (cytosol)
   Genes: HMPREF9615_RS04795 or WP_002517401.1

49. UDP-N-acetylmuramoyl-L-alanyl-D-glutamyl-meso-2,6-diaminopimelate synthetase (UAAGDS), EC 6.3.2.13
   meso-2,6-Diaminoheptanedioate + ATP + UDP-N-acetylmuramoyl-L-alanyl-D-glutamate -> ADP + H+ + phosphate + UDP-N-acetylmuramoyl-L-alanyl-D-gamma-glutamyl-meso-2,6-diaminopimelate  (cytosol)
   Genes: HMPREF9615_RS01440

50. UDP-N-acetylmuramoyl-L-alanyl-D-glutamyl-meso-2,6-diaminopimeloyl-D-alanyl-D-alanine synthetase (UGMDDS), EC 6.3.2.15
   D-Alanyl-D-alanine + ATP + UDP-N-acetylmuramoyl-L-alanyl-D-gamma-glutamyl-meso-2,6-diaminopimelate -> ADP + H+ + phosphate + UDP-N-acetylmuramoyl-L-alanyl-D-glutamyl-meso-2,6-diaminopimeloyl-D-alanyl-D-alanine  (cytosol)

51. Undecaprenyl diphosphate synthase (UDCPDPS), EC 2.5.1.31
   Farnesyl diphosphate + 8 Isopentenyl diphosphate -> 8 Diphosphate + Undecaprenyl diphosphate  (cytosol)

52. URFGTT, EC 2.1.1.-
   2-Octaprenyl-6-methoxy-1,4-benzoquinone + S-Adenosyl-L-methionine -> 2-Octaprenyl-3-methyl-6-methoxy-1,4-benzoquinone + S-Adenosyl-L-homocysteine + H+  (cytosol)
   Genes: 765117.3.2362_13.peg

Genes: HMPREF9615_RS03785, HMPREF9615_RS12560, HMPREF9615_RS04795, WP_002517401.1, HMPREF9615_RS01450, WP_002513927.1, HMPREF9615_RS09815, WP_002514433.1, 765117.3.1409_5_4.peg, 765117.3.1938_5_4.peg, HMPREF9615_RS01055, HMPREF9615_RS01020, HMPREF9615_RS06540, HMPREF9615_RS10500, 765117.3.618_3.peg, HMPREF9615_RS01440, WP_002515244.1, HMPREF9615_RS01465, WP_002515005.1, HMPREF9615_RS01455, HMPREF9615_RS01470, WP_002515672.1, WP_002516000.1, HMPREF9615_RS09705, HMPREF9615_RS10900, WP_002516473.1, 765117.3.2362_13.peg